ME_matrix_GlcAer_WT (opencobra/cobratoolbox): Transport, Outer Membrane
Organism: an organism or community that the file does not name
5 reactions.
The model file names no subsystems; reactions are grouped by the subsystem or pathway that their identifiers have in BiGG, VMH, KEGG or MetaCyc, so a group may be only a fragment of its pathway.

- Aerobactin minus Fe3 [compartment p] + H+ [compartment p] -> H+ + Aerobactin minus Fe3 [extracellular space]. Aerobactin secretion (to extracellular), no gene assigned.
- arbtn-fe3 [extracellular space] + H+ [compartment p] -> H+ + arbtn-fe3 [compartment p]. Aerobactin transport via ton system (extracellular), no gene assigned.
- KDO(2)-lipid IV(A) [compartment p] -> KDO(2)-lipid IV(A) [extracellular space]. KDO(2)-lipid IV A transport via vector (periplasm to extracellular), no gene assigned.
- minohp [extracellular space] -> minohp [compartment p]. Myo-inositol phosphate transport via diffusion (extracellular to periplasm), no gene assigned.
- Protoheme C34H30FeN4O4 [compartment p] -> Protoheme C34H30FeN4O4 [extracellular space]. Protoheme transport irreversible out via diffusion (periplasm to extracellular), no gene assigned.